# Phospholipid Biosynthesis CL(14:0/15:0cycw5/14:0/17:0cycw7) (PW687567)

Organism: Oxalobacter formigenes HOxBLS
Category: Metabolic
Propagated by homology from PW001029

## Summary
Phospholipids are membrane components in E. coli. The major phospholipids of E. coli are phosphatidylethanolamine, phosphatidylglycerol, and cardiolipin. All phospholipids contain sn-glycerol-3-phosphate esterified with fatty acids at the sn-1 and sn-2 positions. The reaction starts from a glycerone phosphate (dihydroxyacetone phosphate) produced in glycolysis. The glycerone phosphate is transformed into an sn-glycerol 3-phosphate (glycerol 3 phosphate) by NADPH-driven glycerol-3-phosphate dehydrogenase. sn-Glycerol 3-phosphate is transformed to a 1-acyl-sn-glycerol 3-phosphate (lysophosphatidic acid). This can be achieved by an sn-glycerol-3-phosphate acyltransferase that interacts either with a long-chain acyl-CoA or with an acyl-[acp]. The 1-acyl-sn-glycerol 3-phosphate is transformed into a 1,2-diacyl-sn-glycerol 3-phosphate (phosphatidic acid) through a 1-acylglycerol-3-phosphate O-acyltransferase. This compound is then converted into a CPD-diacylglycerol through a CTP phosphatidate cytididyltransferase. CPD-diacylglycerol can be transformed either into an L-1-phosphatidylserine or an L-1-phosphatidylglycerol-phosphate through a phosphatidylserine synthase or a phosphatidylglycerophosphate synthase, respectively. The L-1-phosphatidylserine transforms into L-1-phosphatidylethanolamine through a phosphatidylserine decarboxylase. On the other hand, L-1-phosphatidylglycerol-phosphate gets transformed into an L-1-phosphatidyl-glycerol through a phosphatidylglycerophosphatase. These 2 products combine to produce a cardiolipin and an ethanolamine. The L-1 phosphatidyl-glycerol can also interact with cardiolipin synthase resulting in a glycerol and a cardiolipin.